Cardiolipin Biosynthesis CL(10:0/i-13:0/i-13:0/a-25:0) (SMP0603568)

Organism: Rattus norvegicus
Category: Metabolite Pathway / Metabolic
Propagated by homology from SMP0180876

Summary
Cardiolipin (CL) is an important component of the inner mitochondrial membrane where it constitutes about 20% of the total lipid composition. It is essential for the optimal function of numerous enzymes that are involved in mitochondrial energy metabolism (Wikipedia). Cardiolipin biosynthesis occurs mainly in the mitochondria, but there also exists an alternative synthesis route for CDP-diacylglycerol that takes place in the endoplasmic reticulum. This second route may supplement this pathway. All membrane-localized enzymes are coloured dark green in the image. First, dihydroxyacetone phosphate (or glycerone phosphate) from glycolysis is used by the cytosolic enzyme glycerol-3-phosphate dehydrogenase [NAD(+)] to synthesize sn-glycerol 3-phosphate. Second, the mitochondrial outer membrane enzyme glycerol-3-phosphate acyltransferase esterifies an acyl-group to the sn-1 position of sn-glycerol 3-phosphate to form 1-acyl-sn-glycerol 3-phosphate (lysophosphatidic acid or LPA). Third, the enzyme 1-acyl-sn-glycerol-3-phosphate acyltransferase converts LPA into phosphatidic acid (PA or 1,2-diacyl-sn-glycerol 3-phosphate) by esterifying an acyl-group to the sn-2 position of the glycerol backbone. PA is then transferred to the inner mitochondrial membrane to continue cardiolipin synthesis. Fourth, magnesium-dependent phosphatidate cytidylyltransferase catalyzes the conversion of PA into CDP-diacylglycerol. Fifth, CDP-diacylglycerol--glycerol-3-phosphate 3-phosphatidyltransferase synthesizes phosphatidylglycerophosphate (PGP). Sixth, phosphatidylglycerophosphatase and protein-tyrosine phosphatase dephosphorylates PGP to form phosphatidylglycerol (PG). Last, cardiolipin synthase catalyzes the synthesis of cardiolipin by transferring a phosphatidyl group from a second CDP-diacylglycerol to PG. It requires a divalent metal cation cofactor.

References
PMID 15057822, PMID 22673903, PMID 15489334, PMID 15632090